147802.91 (emmamglass/ProbioticsAndWomensHealth): Nicotinate and nicotinamide metabolism
Organism: Lactobacillus iners
13 reactions and 14 genes.
The model file names no subsystems; reactions are grouped by the subsystem or pathway that their identifiers have in BiGG, VMH, KEGG or MetaCyc, so a group may be only a fragment of its pathway.
The model names genes by KEGG entries, such as poc:NCTC13071_01717. These are probably homologs, not this organism's own genes.

1. NAD diphosphatase (rxn38181_c), EC 3.6.1.22, 3.6.1.9
   H2O + NAD => AMP + 2 H+ + Nicotinamide ribonucleotide  (cytosol)
   Genes: poc:NCTC13071_01717 or pcag:NCTC12856_02066

2. Atp:Nicotinamide-Nucleotide Adenylyltransferase, Nucleus (rxn35311_c), EC 2.7.7.1, 2.7.7.18
   Nicotinamide ribonucleotide + ATP <=> NAD + PPi  (cytosol)
   Genes: gdj:Gdia_1083 or clt:CM240_1495 or lpw:LpgJCM5343_14010 or smf:Smon_0517

3. ATP:N-ribosylnicotinamide 5'-phosphotransferase (rxn01671_c), EC 2.7.1.22
   ATP + N-Ribosylnicotinamide <=> ADP + H+ + Nicotinamide ribonucleotide  (cytosol)
   Genes: smf:Smon_0517

4. Nicotinamide ribonucleotide phosphohydrolase (rxn30860_c), EC 3.1.3.5
   H2O + Nicotinamide ribonucleotide <=> Phosphate + N-Ribosylnicotinamide  (cytosol)
   Genes: bih:BIP78_1623

5. N-ribosylnicotinamide ribohydrolase (rxn15165_c), EC 3.2.2.-, 3.2.2.1
   N-Ribosylnicotinamide + H2O => Nicotinamide + beta-D-Ribofuranose + H+  (cytosol)
   Genes: ljh:LJP_1095 or lga:LGAS_0558

6. Nicotinamidase (rxn38280_c), EC 3.5.1.19, 3.5.1.4
   H2O + Nicotinamide <=> Niacin + NH3  (cytosol)
   Genes: tep:TepRe1_1603

7. Nicotinate Phosphoribosyltransferase (rxn31946_c), EC 2.4.2.11
   PPi + Nicotinate ribonucleotide <=> PRPP + Niacin  (cytosol)
   Genes: lga:LGAS_1528 or aaxa:NCTC10138_01451

8. Nicotinamide D-Ribonucleotide Phosphoribohydrolase (rxn15164_c), EC 3.2.2.14
   H2O + Nicotinamide ribonucleotide <=> H+ + Nicotinamide + alpha-D-Ribose 5-phosphate  (cytosol)

9. Rxnbwi-19.X (rxn38696_c), EC 2.7.1.23
   ATP + NAD <=> NADP + ADP + H+  (cytosol)
   Genes: ljo:LJ_0824

10. Atp:Nicotinamide-Nucleotide Adenylyltransferase, Nucleus (rxn35310_c), EC 2.7.7.1, 2.7.7.18
   Nicotinate ribonucleotide + ATP => Deamido-NAD + PPi  (cytosol)
   Genes: gdj:Gdia_1083 or clt:CM240_1495 or lpw:LpgJCM5343_14010 or smf:Smon_0517

11. Nad(+) Synthetase (rxn32216_c), EC 6.3.1.5, 6.3.5.1
   ATP + NH3 + Deamido-NAD => NAD + PPi + AMP + 2 H+  (cytosol)
   Genes: ljh:LJP_1482c

12. Deamino-NAD+ nucleotidohydrolase (rxn02154_c), EC 3.6.1.22, 3.6.1.9
   H2O + Deamido-NAD <=> AMP + 2 H+ + Nicotinate ribonucleotide  (cytosol)
   Genes: poc:NCTC13071_01717 or pcag:NCTC12856_02066

13. Nicotinate D-ribonucleotide phosphohydrolase (rxn02400_c), EC 3.1.3.5
   H2O + Nicotinate ribonucleotide => Nicotinate D-ribonucleoside + Phosphate  (cytosol)
   Genes: bih:BIP78_1623

Genes: gdj:Gdia_1083, clt:CM240_1495, lpw:LpgJCM5343_14010, smf:Smon_0517, ljh:LJP_1095, lga:LGAS_0558, tep:TepRe1_1603, ljh:LJP_1482c, poc:NCTC13071_01717, pcag:NCTC12856_02066, ljo:LJ_0824, lga:LGAS_1528, aaxa:NCTC10138_01451, bih:BIP78_1623